Phosphonate and phosphinate metabolism - Paenibacillus sp. CAA11
KEGG pathway pacl00440
Organism: Paenibacillus sp. CAA11 (Prokaryotes > Bacteria > Bacilli > Paenibacillus)
The steps and any description are KEGG's general ones. This genome's genes are matched to them by orthology.
Only part of this genome's gene assignments is listed here.
Class: Metabolism > Metabolism of other amino acids

Reactions:
  Phosphoenolpyruvate <=> 3-Phosphonopyruvate (R00661, EC 5.4.2.9). Catalysed by phosphoenolpyruvate phosphomutase: aepX (DCC85_01105).
  3-Phosphonopyruvate => Phosphonoacetaldehyde. 3-Phosphonopyruvate <=> Phosphonoacetaldehyde + CO2 (R04053, EC 4.1.1.82). Catalysed by phosphonopyruvate decarboxylase: aepY (DCC85_01110).
